A KEGG organism pathway
Organism: Pseudomonas sp. UW4 (Prokaryotes > Bacteria > other Gammaproteobacteria > Pseudomonas)
Genes are placed on KEGG's reference pathway by orthology. The organism may not use every step.

## Reaction sequence 1 (genes listed for only part of it)
Step 1: GTP => Formamidopyrimidine nucleoside triphosphate. GTP + H2O <=> Formamidopyrimidine nucleoside triphosphate (R00428, EC 3.5.4.16). Catalysed by GTP cyclohydrolase IA: folE2 (PputUW4_03708), folE1 (PputUW4_00810); GTP cyclohydrolase IB: PputUW4_05401.
Step 2: Formamidopyrimidine nucleoside triphosphate => 2,5-Diaminopyrimidine nucleoside triphosphate. Formamidopyrimidine nucleoside triphosphate + H2O <=> 2,5-Diaminopyrimidine nucleoside triphosphate + Formate (R05046, EC 3.5.4.16). Catalysed by GTP cyclohydrolase IA: folE2, folE1; GTP cyclohydrolase IB: PputUW4_05401.
Step 3: 2,5-Diaminopyrimidine nucleoside triphosphate <=> 2,5-Diamino-6-(5'-triphosphoryl-3',4'-trihydroxy-2'-oxopentyl)-amino-4-oxopyrimidine (R05048, EC 3.5.4.16). Catalysed by GTP cyclohydrolase IA: folE2, folE1; GTP cyclohydrolase IB: PputUW4_05401.
Step 4: 2,5-Diamino-6-(5'-triphosphoryl-3',4'-trihydroxy-2'-oxopentyl)-amino-4-oxopyrimidine => 7,8-Dihydroneopterin 3'-triphosphate. 7,8-Dihydroneopterin 3'-triphosphate + H2O <=> 2,5-Diamino-6-(5'-triphosphoryl-3',4'-trihydroxy-2'-oxopentyl)-amino-4-oxopyrimidine (R04639, EC 3.5.4.16). Catalysed by GTP cyclohydrolase IA: folE2, folE1; GTP cyclohydrolase IB: PputUW4_05401.
Step 5: 7,8-Dihydroneopterin 3'-triphosphate => Dihydroneopterin phosphate. Reaction R04638. No gene is listed for this step.
Step 6: Dihydroneopterin phosphate => 7,8-Dihydroneopterin. Reaction R04621. No gene is listed for this step.
Alternative to steps 5-6: 7,8-Dihydroneopterin 3'-triphosphate => 7,8-Dihydroneopterin. 7,8-Dihydroneopterin 3'-triphosphate + 3 H2O <=> 7,8-Dihydroneopterin + 3 Orthophosphate (R04620, EC 3.1.3.1). Catalysed by alkaline phosphatase D: phoD1 (PputUW4_00393), phoD2 (PputUW4_00722).
Step 7: 7,8-Dihydroneopterin => 6-(Hydroxymethyl)-7,8-dihydropterin. 7,8-Dihydroneopterin <=> Glycolaldehyde + 6-(Hydroxymethyl)-7,8-dihydropterin (R03504, EC 4.1.2.25). Catalysed by 7,8-dihydroneopterin aldolase/epimerase/oxygenase: folB (PputUW4_04947).
Step 8: 6-(Hydroxymethyl)-7,8-dihydropterin => 6-Hydroxymethyl-7,8-dihydropterin diphosphate. ATP + 6-(Hydroxymethyl)-7,8-dihydropterin <=> AMP + 6-Hydroxymethyl-7,8-dihydropterin diphosphate (R03503, EC 2.7.6.3). Catalysed by 2-amino-4-hydroxy-6-hydroxymethyldihydropteridine diphosphokinase: folK2 (PputUW4_04946), folK1 (PputUW4_04630).
Step 9: From the product of step 7: 6-(Hydroxymethyl)-7,8-dihydropterin => Dihydropteroate. 6-(Hydroxymethyl)-7,8-dihydropterin + 4-Aminobenzoate <=> Dihydropteroate + H2O (R03066, EC 2.5.1.15). Catalysed by dihydropteroate synthase: folP (PputUW4_00700).
Step 10: From the product of step 8: 6-Hydroxymethyl-7,8-dihydropterin diphosphate => Dihydropteroate. 6-Hydroxymethyl-7,8-dihydropterin diphosphate + 4-Aminobenzoate <=> Diphosphate + Dihydropteroate (R03067, EC 2.5.1.15). Catalysed by dihydropteroate synthase: folP.
Step 11: Dihydropteroate => Dihydrofolate. ATP + Dihydropteroate + L-Glutamate <=> ADP + Orthophosphate + Dihydrofolate (R02237, EC 6.3.2.12, 6.3.2.17). Catalysed by dihydrofolate synthase / folylpolyglutamate synthase: PputUW4_03440.
Step 12: Dihydrofolate <=> Tetrahydrofolate. Tetrahydrofolate + NAD+ <=> Dihydrofolate + NADH + H+ (R00936, EC 1.5.1.3). Catalysed by dihydrofolate reductase: PputUW4_05157; dihydromonapterin reductase / dihydrofolate reductase: PputUW4_00811. Alternatively: Tetrahydrofolate + NADP+ <=> Dihydrofolate + NADPH + H+ (R00939, EC 1.5.1.3). Catalysed by dihydrofolate reductase: PputUW4_05157; dihydromonapterin reductase / dihydrofolate reductase: PputUW4_00811.

## Reaction sequence 2
Step 1: GTP => Formamidopyrimidine nucleoside triphosphate. Reaction R00428 (folE2, folE1, PputUW4_05401), as in step 1 of reaction sequence 1.
Step 2: Formamidopyrimidine nucleoside triphosphate => 2,5-Diaminopyrimidine nucleoside triphosphate. Reaction R05046 (folE2, folE1, PputUW4_05401), as in step 2 of reaction sequence 1.
Step 3: 2,5-Diaminopyrimidine nucleoside triphosphate => 2,5-Diamino-6-(5'-triphosphoryl-3',4'-trihydroxy-2'-oxopentyl)-amino-4-oxopyrimidine. Reaction R05048 (folE2, folE1, PputUW4_05401), as in step 3 of reaction sequence 1.
Step 4: 2,5-Diamino-6-(5'-triphosphoryl-3',4'-trihydroxy-2'-oxopentyl)-amino-4-oxopyrimidine => 7,8-Dihydroneopterin 3'-triphosphate. Reaction R04639 (folE2, folE1, PputUW4_05401), as in step 4 of reaction sequence 1.
Step 5: 7,8-Dihydroneopterin 3'-triphosphate => 6-Carboxy-5,6,7,8-tetrahydropterin. 7,8-Dihydroneopterin 3'-triphosphate + H2O <=> 6-Carboxy-5,6,7,8-tetrahydropterin + Acetaldehyde + Triphosphate (R09959, EC 4.1.2.50). Catalysed by 6-pyruvoyltetrahydropterin/6-carboxytetrahydropterin synthase: PputUW4_01606.
Step 6: 6-Carboxy-5,6,7,8-tetrahydropterin => 7-Carboxy-7-carbaguanine. 6-Carboxy-5,6,7,8-tetrahydropterin <=> 7-Carboxy-7-carbaguanine + Ammonia (R10002, EC 4.3.99.3). Catalysed by 7-carboxy-7-deazaguanine synthase: PputUW4_04288.
Step 7: 7-Carboxy-7-carbaguanine => 7-Cyano-7-carbaguanine. 2 ATP + Ammonia + 7-Carboxy-7-carbaguanine <=> 2 AMP + 2 Diphosphate + 7-Cyano-7-carbaguanine (R09978, EC 6.3.4.20). Catalysed by 7-cyano-7-deazaguanine synthase: PputUW4_04287.
Step 8: 7-Cyano-7-carbaguanine => 7-Aminomethyl-7-carbaguanine. 7-Aminomethyl-7-carbaguanine + 2 NADP+ <=> 7-Cyano-7-carbaguanine + 2 NADPH + 2 H+ (R07605, EC 1.7.1.13). Catalysed by 7-cyano-7-deazaguanine reductase: cinQ (PputUW4_03498).

## Reaction sequence 3
Step 1: GTP => (8S)-3',8-Cyclo-7,8-dihydroguanosine 5'-triphosphate. GTP + S-Adenosyl-L-methionine + Reduced acceptor <=> (8S)-3',8-Cyclo-7,8-dihydroguanosine 5'-triphosphate + 5'-Deoxyadenosine + L-Methionine + Acceptor (R09394, EC 4.1.99.22). Catalysed by GTP 3',8-cyclase: moaA2 (PputUW4_04024), moaA1 (PputUW4_03057).
Step 2: (8S)-3',8-Cyclo-7,8-dihydroguanosine 5'-triphosphate => Precursor Z. (8S)-3',8-Cyclo-7,8-dihydroguanosine 5'-triphosphate + H2O <=> Precursor Z + Diphosphate (R11372, EC 4.6.1.17). Catalysed by cyclic pyranopterin monophosphate synthase: moaC1 (PputUW4_03064), moaC2 (PputUW4_04467).
Step 3: Precursor Z => Molybdopterin. Precursor Z + 2 Thiocarboxy-[sulfur-carrier protein] <=> Molybdopterin + 2 Sulfur-carrier protein (R09395, EC 2.8.1.12). Catalysed by molybdopterin synthase catalytic subunit: moaE1 (PputUW4_03066), moaE2 (PputUW4_04465).
Step 4: Molybdopterin => Adenylated molybdopterin. ATP + Molybdopterin <=> Diphosphate + Adenylated molybdopterin (R09726, EC 2.7.7.75). Catalysed by molybdopterin adenylyltransferase: moaB2 (PputUW4_03061), moaB1 (PputUW4_01462).
Step 5: Adenylated molybdopterin => Molybdoenzyme molybdenum cofactor. Adenylated molybdopterin + Molybdate <=> Molybdoenzyme molybdenum cofactor + AMP + H2O (R09735, EC 2.10.1.1). Catalysed by molybdopterin molybdotransferase: moeA2 (PputUW4_03060), moeA1 (PputUW4_01463).

## Further reactions
GTP => 2,5-Diamino-6-(5-phospho-D-ribosylamino)pyrimidin-4(3H)-one. GTP + 4 H2O <=> Formate + 2,5-Diamino-6-(5-phospho-D-ribosylamino)pyrimidin-4(3H)-one + 2 Orthophosphate (R00425, EC 3.5.4.25). Catalysed by GTP cyclohydrolase II: PputUW4_04822; 3,4-dihydroxy 2-butanone 4-phosphate synthase / GTP cyclohydrolase II: ribBA2 (PputUW4_03228), ribBA1 (PputUW4_01669), ribBA3 (PputUW4_04828).
7,8-Dihydroneopterin 3'-triphosphate => 6-Pyruvoyltetrahydropterin. 7,8-Dihydroneopterin 3'-triphosphate <=> 6-Pyruvoyltetrahydropterin + Triphosphate (R04286, EC 4.2.3.12). Catalysed by 6-pyruvoyltetrahydropterin/6-carboxytetrahydropterin synthase: PputUW4_01606.
7,8-Dihydroneopterin 3'-triphosphate <=> 7,8-Dihydromonapterin 3'-triphosphate (R11082, EC 5.1.99.7). Catalysed by D-erythro-7,8-dihydroneopterin triphosphate epimerase: folX (PputUW4_00809).
7,8-Dihydroneopterin => 7,8-Dihydroxanthopterin. 7,8-Dihydroneopterin + Oxygen <=> 7,8-Dihydroxanthopterin + Formate + Glycolaldehyde (R11037, EC 1.13.11.81). Catalysed by 7,8-dihydroneopterin aldolase/epimerase/oxygenase: folB.
7,8-Dihydroneopterin <=> 7,8-Dihydromonapterin (R11073, EC 5.1.99.8). Catalysed by 7,8-dihydroneopterin aldolase/epimerase/oxygenase: folB.
7,8-Dihydromonapterin => 5,6,7,8-Tetrahydromonapterin. 5,6,7,8-Tetrahydromonapterin + NADP+ <=> 7,8-Dihydromonapterin + NADPH + H+ (R11019, EC 1.5.1.50). Catalysed by dihydromonapterin reductase / dihydrofolate reductase: PputUW4_00811.
Dihydrofolate <=> Folate. Dihydrofolate + NAD+ <=> Folate + NADH + H+ (R02235, EC 1.5.1.3). Catalysed by dihydrofolate reductase: PputUW4_05157.
Folate => Tetrahydrofolate. Tetrahydrofolate + 2 NAD+ <=> Folate + 2 NADH + 2 H+ (R00937, EC 1.5.1.3). Catalysed by dihydrofolate reductase: PputUW4_05157.
Tetrahydrofolate <=> THF-L-glutamate. ATP + Tetrahydrofolate + L-Glutamate <=> ADP + Orthophosphate + THF-L-glutamate (R00942, EC 6.3.2.17). Catalysed by dihydrofolate synthase / folylpolyglutamate synthase: PputUW4_03440.
Folate => Tetrahydrofolate. Tetrahydrofolate + 2 NADP+ <=> Folate + 2 NADPH + 2 H+ (R00940, EC 1.5.1.3). Catalysed by dihydrofolate reductase: PputUW4_05157.
Dihydrofolate <=> Folate. Dihydrofolate + NADP+ <=> Folate + NADPH + H+ (R02236, EC 1.5.1.3). Catalysed by dihydrofolate reductase: PputUW4_05157.
Tetrahydrobiopterin => 4a-Hydroxytetrahydrobiopterin. L-Phenylalanine + Tetrahydrobiopterin + Oxygen <=> L-Tyrosine + 4a-Hydroxytetrahydrobiopterin (R07211, EC 1.14.16.1). Catalysed by phenylalanine-4-hydroxylase: phhA (PputUW4_03913).
4a-Hydroxytetrahydrobiopterin => Dihydrobiopterin. 4a-Hydroxytetrahydrobiopterin <=> Dihydrobiopterin + H2O (R04734, EC 4.2.1.96). Catalysed by 4a-hydroxytetrahydrobiopterin dehydratase: PputUW4_03914.
7,8-Dihydrobiopterin => Tetrahydrobiopterin. Tetrahydrobiopterin + NADP+ <=> 7,8-Dihydrobiopterin + NADPH + H+ (R11765, EC 1.5.1.3). Catalysed by dihydrofolate reductase: PputUW4_05157.
Molybdoenzyme molybdenum cofactor => Guanylyl molybdenum cofactor. Molybdoenzyme molybdenum cofactor + GTP <=> Guanylyl molybdenum cofactor + Diphosphate (R11581, EC 2.7.7.77). Catalysed by molybdenum cofactor guanylyltransferase: mobA (PputUW4_01461).
Molybdoenzyme molybdenum cofactor => Cytidylyl molybdenum cofactor. Molybdoenzyme molybdenum cofactor + CTP <=> Cytidylyl molybdenum cofactor + Diphosphate (R11582, EC 2.7.7.76). Catalysed by molybdenum cofactor cytidylyltransferase: PputUW4_04043.
Chorismate => 4-Amino-4-deoxychorismate. Chorismate + L-Glutamine <=> 4-Amino-4-deoxychorismate + L-Glutamate (R01716, EC 2.6.1.85). Catalysed by para-aminobenzoate synthetase component I: pabB (PputUW4_03663).
4-Amino-4-deoxychorismate => 4-Aminobenzoate. 4-Amino-4-deoxychorismate <=> 4-Aminobenzoate + Pyruvate (R05553, EC 4.1.3.38). Catalysed by 4-amino-4-deoxychorismate lyase: pabC (PputUW4_04030).
THF-polyglutamate <=> THF-polyglutamate. ATP + THF-polyglutamate(n) + L-Glutamate <=> ADP + Orthophosphate + THF-polyglutamate(n+1) (R04241, EC 6.3.2.17). Catalysed by dihydrofolate synthase / folylpolyglutamate synthase: PputUW4_03440.

Name of this pathway: Folate biosynthesis - Pseudomonas sp. UW4
KEGG pathway ppuu00790
Class: Metabolism > Metabolism of cofactors and vitamins

## Modules complete in this genome
Tetrahydrofolate biosynthesis, GTP => THF (M00126)
Molybdenum cofactor biosynthesis, GTP => molybdenum cofactor (M00880)
PreQ1 biosynthesis, GTP => 7-Aminomethyl-7-deazaguanine (M00988)
